Metabolite Repair in Achromobacter xylosoxidans
Subsystem of Achromobacter xylosoxidans PCF1_G1417 (cristalzucsd/Achromobacter_xylosoxidans), a genome-scale metabolic model of Achromobacter xylosoxidans. It holds 8 reactions and 2 genes.
The model file names no subsystems; reactions are grouped by the subsystem or pathway that their identifiers have in BiGG, VMH, KEGG or MetaCyc, so a group may be only a fragment of its pathway.

reaction | equation | compartment | EC | gene rule | PMID
NADHHR: NADH hydratase | H2O + NADH => (R)-NADHX | cytoplasm | - | fig|222.451.peg.2840 | -
NADHXE: NADHX epimerase | Adenosine 5'-(3-{5-[(2S)-5-carbamoyl-2-hydroxy-3,4-dihydropyridin-1-yl]-5-deoxy-?-D-ribofuranosyl} dihydrogen diphosphate) <=> (R)-NADHX | cytoplasm | - | fig|222.451.peg.1293 | -
NADPHHR: NADPH hydratase | H2O + NADPH => (R)-NADPHX | cytoplasm | - | fig|222.451.peg.2840 | -
NADPHXE: NADPHX epimerase | (R)-NADPHX <=> (S)-NADPHX | cytoplasm | - | fig|222.451.peg.1293 | -
NADPHXD: NADPHX dehydratase | ADP + (S)-NADPHX => H+ + Phosphate + NADPH + AMP | cytoplasm | - | fig|222.451.peg.1293 | -
NADPHHS: NADPH hydratase | H2O + NADPH => (S)-NADPHX | cytoplasm | - | fig|222.451.peg.2840 | -
NADHHS: NADH hydratase | H2O + NADH => Adenosine 5'-(3-{5-[(2S)-5-carbamoyl-2-hydroxy-3,4-dihydropyridin-1-yl]-5-deoxy-?-D-ribofuranosyl} dihydrogen diphosphate) | cytoplasm | - | fig|222.451.peg.2840 | -
NADHXD: NADHX dehydratase | ADP + Adenosine 5'-(3-{5-[(2S)-5-carbamoyl-2-hydroxy-3,4-dihydropyridin-1-yl]-5-deoxy-?-D-ribofuranosyl} dihydrogen diphosphate) => H+ + Phosphate + NADH + AMP | cytoplasm | - | fig|222.451.peg.1293 | -

Genes: fig|222.451.peg.1293, fig|222.451.peg.2840